One subsystem of 1398.0 (lanl/friendlyNets), a genome-scale metabolic model of Heyndrickxia coagulans: 19 reactions and 32 genes.
The model file names no subsystems; reactions are grouped by the subsystem or pathway that their identifiers have in BiGG, VMH, KEGG or MetaCyc, so a group may be only a fragment of its pathway.

1. ATP:L-aspartate 4-phosphotransferase, EC 2.7.2.4
   ATP + L-Aspartate <-> 4-Phospho-L-aspartate + ADP  (cytosol)
   Genes: QJE33575.1 or QJE32911.1

2. L-Aspartate-4-semialdehyde:NADP+ oxidoreductase (phosphorylating), EC 1.2.1.11
   NADPH + H+ + 4-Phospho-L-aspartate -> NADP + Phosphate + L-Aspartate4-semialdehyde  (cytosol)
   Genes: QJE33577.1

3. L-Homoserine:NAD+ oxidoreductase, EC 1.1.1.3
   L-Homoserine + NAD <-> NADH + H+ + L-Aspartate4-semialdehyde  (cytosol)
   Genes: QJE31488.1 or QJE31378.1

4. L-Homoserine:NADP+ oxidoreductase, EC 1.1.1.3
   NADP + L-Homoserine <-> NADPH + H+ + L-Aspartate4-semialdehyde  (cytosol)
   Genes: QJE31488.1 or QJE31378.1

5. ATP:(R)-glycerate 3-phosphotransferase, EC 2.7.1.31
   Glycerate + ATP -> 3-Phosphoglycerate + ADP + H+  (cytosol)
   Genes: QJE32317.1 or QJE32368.1

6. 3-Phospho-D-glycerate:NAD+ 2-oxidoreductase, EC 1.1.1.95
   NAD + 3-Phosphoglycerate <-> 3-Phosphonooxypyruvate + NADH + H+  (cytosol)
   Genes: QJE32531.1 or QJE31772.1 or QJE32533.1

7. Sarcosine:oxygen oxidoreductase (demethylating), EC 1.5.3.1
   Sarcosine + H2O + O2 -> Formaldehyde + H2O2 + Glycine  (cytosol)
   Genes: QJE32717.1

8. 5,10-Methylenetetrahydrofolate:glycine hydroxymethyltransferase, EC 2.1.2.1
   H2O + Glycine + 5-10-Methylenetetrahydrofolate <-> Tetrahydrofolate + L-Serine  (cytosol)
   Genes: QJE32155.1

9. L-serine ammonia-lyase, EC 4.2.1.13, 4.3.1.17, 4.3.1.19
   L-Serine -> Pyruvate + NH3  (cytosol)
   Genes: QJE33957.1 or QJE32271.1 or (QJE33666.1 and QJE33665.1)

10. L-serine hydro-lyase [adding 1-C-(indol-3-yl)glycerol 3-phosphate; L-tryptophan and glyceraldehyde-3-phosphate-forming], EC 4.2.1.20
   L-Serine + Indoleglycerol phosphate -> H2O + L-Tryptophan + Glyceraldehyde3-phosphate  (cytosol)
   Genes: QJE32540.1 and QJE32542.1

11. L-serine hydro-lyase (adding homocysteine; L-cystathionine-forming), EC 4.2.1.22
   L-Serine + Homocysteine <-> (2R)-2-azaniumyl-4-{[(2R)-2-azaniumyl-2-carboxylatoethyl]sulfanyl}butanoate + H2O  (cytosol)
   Genes: QJE32474.1

12. S-aminomethyldihydrolipoylprotein:(6S)-tetrahydrofolate aminomethyltransferase (ammonia-forming), EC 2.1.2.10
   Tetrahydrofolate + S-Aminomethyldihydrolipoylprotein -> Dihydrolipolprotein + NH3 + 5-10-Methylenetetrahydrofolate  (cytosol)
   Genes: QJE32665.1 and QJE33121.1

13. glycine:lipoylprotein oxidoreductase (decarboxylating and acceptor-aminomethylating), EC 1.4.4.2
   Lipoylprotein + Glycine + H+ -> S-Aminomethyldihydrolipoylprotein + CO2  (cytosol)
   Genes: QJE33123.1 or QJE33124.1 or QJE33122.1

14. ATP:L-homoserine O-phosphotransferase, EC 2.7.1.39
   ATP + L-Homoserine -> O-Phospho-L-homoserine + ADP + H+  (cytosol)
   Genes: QJE31490.1

15. O-phospho-L-homoserine phosphate-lyase (adding water;L-threonine-forming), EC 4.2.3.1, 4.2.99.2
   H2O + O-Phospho-L-homoserine -> Phosphate + L-Threonine  (cytosol)
   Genes: QJE31489.1

16. L-threonine ammonia-lyase (2-oxobutanoate-forming), EC 4.3.1.19
   L-Threonine -> 2-Oxobutyrate + NH3  (cytosol)
   Genes: QJE33957.1 or QJE32271.1

17. O-phospho-L-serine phosphohydrolase, EC 3.1.3.3
   phosphoserine + H2O -> Phosphate + L-Serine  (cytosol)
   Genes: QJE32529.1 or QJE32208.1

18. L-cystathionine cysteine-lyase (deaminating; 2-oxobutanoate-forming), EC 4.4.1.1
   H2O + Cystathionine -> NH3 + L-Cysteine + 2-Oxobutyrate  (cytosol)
   Genes: QJE32475.1

19. choline dehydrogenase, EC 1.1.1.1
   NAD + Choline <-> Betaine aldehyde + NADH + H+  (cytosol)
   Genes: QJE32572.1 or QJE31481.1 or QJE32315.1

Genes: QJE33957.1, QJE32271.1, QJE33666.1, QJE33665.1, QJE33575.1, QJE32911.1, QJE32317.1, QJE32368.1, QJE32155.1, QJE32717.1, QJE31488.1, QJE31378.1, QJE33577.1, QJE31490.1, QJE32529.1, QJE32208.1, QJE31489.1, QJE33123.1, QJE33124.1, QJE33122.1, QJE32531.1, QJE31772.1, QJE32533.1, QJE32665.1, QJE33121.1, QJE32475.1, QJE32572.1, QJE31481.1, QJE32315.1, QJE32540.1, QJE32542.1, QJE32474.1

Subsystem: Glycine, serine and threonine metabolism